A KEGG organism pathway
Organism: Bacillus velezensis SQR9 (Prokaryotes > Bacteria > Bacilli > Bacillus)
Derived from the reference map by orthology, which does not show that the pathway is active here.

[Reaction sequence 1]
1) D-Glucose 1-phosphate => dTDP-glucose. dTTP + D-Glucose 1-phosphate <=> Diphosphate + dTDP-glucose (R02328, EC 2.7.7.24). Catalysed by glucose-1-phosphate thymidylyltransferase: spsI (V529_37810).
2) dTDP-glucose => dTDP-4-oxo-6-deoxy-D-glucose. dTDP-glucose <=> dTDP-4-oxo-6-deoxy-D-glucose + H2O (R06513, EC 4.2.1.46). Catalysed by dTDP-glucose 4,6-dehydratase: spsJ (V529_37800).
3) dTDP-4-oxo-6-deoxy-D-glucose <=> dTDP-4-dehydro-beta-L-rhamnose (R06514, EC 5.1.3.13). Catalysed by dTDP-4-dehydrorhamnose 3,5-epimerase: spsL (V529_37780).
4) dTDP-4-dehydro-beta-L-rhamnose => dTDP-L-rhamnose. dTDP-L-rhamnose + NADP+ <=> dTDP-4-dehydro-beta-L-rhamnose + NADPH + H+ (R02777, EC 1.1.1.133). Catalysed by dTDP-4-dehydrorhamnose reductase: spsK (V529_37790).

[Further reactions]
- D-Glucose 1-phosphate <=> D-Glucose 6-phosphate (R08639, EC 5.4.2.2). Catalysed by phosphoglucomutase: yhxB (V529_08920).
- 1D-myo-Inositol 3-phosphate => myo-Inositol. 1D-myo-Inositol 3-phosphate + H2O <=> myo-Inositol + Orthophosphate (R01187, EC 3.1.3.25). Catalysed by myo-inositol-1(or 4)-monophosphatase: yktc1 (V529_01650), suhB (V529_14110).
- myo-Inositol => 2,4,6/3,5-Pentahydroxycyclohexanone. myo-Inositol + NAD+ <=> 2,4,6/3,5-Pentahydroxycyclohexanone + NADH + H+ (R01183, EC 1.1.1.18). Catalysed by myo-inositol 2-dehydrogenase / D-chiro-inositol 1-dehydrogenase: iolG (V529_39390).
- D-Glucose => D-Glucose 6-phosphate. ATP + D-Glucose <=> ADP + D-Glucose 6-phosphate (R00299, EC 2.7.1.2). Catalysed by glucokinase: glcK (V529_25910).

This pathway is Streptomycin biosynthesis - Bacillus velezensis SQR9.
KEGG pathway bamy00521
Class: Metabolism > Biosynthesis of other secondary metabolites

[Modules complete in this genome]
- dTDP-L-Rha biosynthesis, Glc-1P => dTDP-L-Rha (M00793)
